One subsystem of AGORA2 Helicobacter pylori Hp P 13, a genome-scale metabolic model of Helicobacter pylori Hp P 13, version 2.01: 9 reactions and 11 genes.
Reactions are grouped by the subsystem they have in other AGORA2 strains.

reaction | equation | compartment | EC | gene rule | PMID
Carbamoyl-Phosphate Synthase (Glutamine-Hydrolysing) | 2 ATP + L-glutamine + H2O + Bicarbonate → 2 ADP + Carbamoyl phosphate + L-glutamate + 2 H+ + phosphate | cytoplasm | 6.3.5.5 | 992079.3.1201_1.peg or 992079.3.1465_4.peg | -
aspartate carbamoyltransferase | L-aspartate + Carbamoyl phosphate → N-Carbamoyl-L-aspartate + H+ + phosphate | cytoplasm | 2.1.3.2 | 992079.3.481_5.peg | -
Dihydroorotase | (S)-dihydroorotate + H2O ⇌ N-Carbamoyl-L-aspartate + H+ | cytoplasm | 3.5.2.3 | 992079.3.820_6.peg | -
CTP Synthase (Glutamine) | ATP + L-glutamine + H2O + UTP → ADP + CTP + L-glutamate + 2 H+ + phosphate | cytoplasm | 6.3.4.2 | 992079.3.461_19.peg | -
dihydoorotic acid dehydrogenase (quinone8) | (S)-dihydroorotate + Ubiquinone-8 → Orotate + Ubiquinol-8 | cytoplasm | 1.3.5.2 | 992079.3.555_7.peg | -
Orotidine-5-phosphate pyrophosphate phosphoribosyltransferase | Orotate + 5-Phospho-alpha-D-ribose 1-diphosphate → Orotidine 5-phosphate + Diphosphate | cytoplasm | 2.4.2.10 | 992079.3.1488_13.peg | -
Orotidine-5-Phosphate Decarboxylase | H+ + Orotidine 5-phosphate → CO2 + UMP | cytoplasm | 4.1.1.23 | 992079.3.91_14.peg | -
dihydroorotic acid (menaquinone-8) | (S)-dihydroorotate + Menaquinone 8 → Menaquinol 8 + Orotate | cytoplasm | 1.3.5.2 | 992079.3.555_7.peg | -
yUMP synthetase | alpha-D-Ribose 5-phosphate + uracil ⇌ H2O + Pseudouridine 5-phosphate | cytoplasm | 4.2.1.70 | (DV49_RS05875 and unknown genes and DV49_RS07605 and unknown genes and DV49_RS10440) | -

Subsystem: Pyrimidine synthesis